Pathway: Metabolic pathways - Triticum urartu (red wild einkorn wheat) (part 1 of 14)
KEGG pathway tua01100
Organism: Triticum urartu (red wild einkorn wheat) (Eukaryotes > Plants > Monocots > Grass family)
The steps and any description are KEGG's general ones. This genome's genes are matched to them by orthology.
Class: Pathway map

Fatty acid biosynthesis, elongation (module M00083, complete in this genome)
(1) Acetyl-[acyl-carrier protein] + Malonyl-[acyl-carrier protein] <=> Acetoacetyl-[acp]. Acetyl-[acyl-carrier protein] + Malonyl-[acyl-carrier protein] <=> Acetoacetyl-[acp] + CO2 + Acyl-carrier protein (R04355, EC 2.3.1.179). Catalysed by 3-oxoacyl-[acyl-carrier-protein] synthase II: 125512163, 125521150, 125536300, 125538404, 125541088, 125541089, 125551257.
(2) Acetoacetyl-[acp] <=> (3R)-3-Hydroxybutanoyl-[acyl-carrier protein]. (3R)-3-Hydroxybutanoyl-[acyl-carrier protein] + NADP+ <=> Acetoacetyl-[acp] + NADPH + H+ (R04533, EC 1.1.1.100). Catalysed by 3-oxoacyl-[acyl-carrier protein] reductase: 125506325, 125510602, 125522248, 125527528, 125528081, 125538117, 125547681, 125549325.
(3) (3R)-3-Hydroxybutanoyl-[acyl-carrier protein] <=> But-2-enoyl-[acyl-carrier protein]. (3R)-3-Hydroxybutanoyl-[acyl-carrier protein] <=> But-2-enoyl-[acyl-carrier protein] + H2O (R04428, EC 4.2.1.59). Catalysed by 3-hydroxyacyl-[acyl-carrier-protein] dehydratase: 125539151.
(4) But-2-enoyl-[acyl-carrier protein] <=> Butyryl-[acp]. Butyryl-[acp] + NAD+ <=> But-2-enoyl-[acyl-carrier protein] + NADH + H+ (R04429, EC 1.3.1.9). Catalysed by enoyl-[acyl-carrier protein] reductase I: 125509018, 125509025, 125521786. Alternatively: Butyryl-[acp] + NADP+ <=> But-2-enoyl-[acyl-carrier protein] + NADPH + H+ (R04430, EC 1.3.1.10, 1.3.1.-). Catalysed by enoyl-[acyl-carrier protein] reductase I: 125509018, 125509025, 125521786; mitochondrial enoyl-[acyl-carrier protein] reductase / trans-2-enoyl-CoA reductase: 125508786, 125508791.
(5) Butyryl-[acp] + Malonyl-[acyl-carrier protein] <=> 3-Oxohexanoyl-[acp]. Butyryl-[acp] + Malonyl-[acyl-carrier protein] <=> 3-Oxohexanoyl-[acp] + CO2 + Acyl-carrier protein (R04952, EC 2.3.1.179). Catalysed by 3-oxoacyl-[acyl-carrier-protein] synthase II: 125512163, 125521150, 125536300, 125538404, 125541088, 125541089, 125551257.
(6) 3-Oxohexanoyl-[acp] <=> (3R)-3-Hydroxyhexanoyl-[acyl-carrier protein]. (3R)-3-Hydroxyhexanoyl-[acyl-carrier protein] + NADP+ <=> 3-Oxohexanoyl-[acp] + NADPH + H+ (R04953, EC 1.1.1.100). Catalysed by 3-oxoacyl-[acyl-carrier protein] reductase: 125506325, 125510602, 125522248, 125527528, 125528081, 125538117, 125547681, 125549325.
(7) (3R)-3-Hydroxyhexanoyl-[acyl-carrier protein] <=> trans-Hex-2-enoyl-[acp]. (3R)-3-Hydroxyhexanoyl-[acyl-carrier protein] <=> trans-Hex-2-enoyl-[acp] + H2O (R04954, EC 4.2.1.59). Catalysed by 3-hydroxyacyl-[acyl-carrier-protein] dehydratase: 125539151.
(8) trans-Hex-2-enoyl-[acp] <=> Hexanoyl-[acp]. Hexanoyl-[acp] + NAD+ <=> trans-Hex-2-enoyl-[acp] + NADH + H+ (R04955, EC 1.3.1.9). Catalysed by enoyl-[acyl-carrier protein] reductase I: 125509018, 125509025, 125521786. Alternatively: Hexanoyl-[acp] + NADP+ <=> trans-Hex-2-enoyl-[acp] + NADPH + H+ (R04956, EC 1.3.1.10, 1.3.1.-). Catalysed by enoyl-[acyl-carrier protein] reductase I: 125509018, 125509025, 125521786; mitochondrial enoyl-[acyl-carrier protein] reductase / trans-2-enoyl-CoA reductase: 125508786, 125508791.
(9) Hexanoyl-[acp] + Malonyl-[acyl-carrier protein] <=> 3-Oxooctanoyl-[acp]. Hexanoyl-[acp] + Malonyl-[acyl-carrier protein] <=> 3-Oxooctanoyl-[acp] + CO2 + Acyl-carrier protein (R04957, EC 2.3.1.179). Catalysed by 3-oxoacyl-[acyl-carrier-protein] synthase II: 125512163, 125521150, 125536300, 125538404, 125541088, 125541089, 125551257.
(10) 3-Oxooctanoyl-[acp] <=> (3R)-3-Hydroxyoctanoyl-[acyl-carrier protein]. (3R)-3-Hydroxyoctanoyl-[acyl-carrier protein] + NADP+ <=> 3-Oxooctanoyl-[acp] + NADPH + H+ (R04536, EC 1.1.1.100). Catalysed by 3-oxoacyl-[acyl-carrier protein] reductase: 125506325, 125510602, 125522248, 125527528, 125528081, 125538117, 125547681, 125549325.
(11) (3R)-3-Hydroxyoctanoyl-[acyl-carrier protein] <=> trans-Oct-2-enoyl-[acp]. (3R)-3-Hydroxyoctanoyl-[acyl-carrier protein] <=> trans-Oct-2-enoyl-[acp] + H2O (R04537, EC 4.2.1.59). Catalysed by 3-hydroxyacyl-[acyl-carrier-protein] dehydratase: 125539151.
(12) trans-Oct-2-enoyl-[acp] <=> Octanoyl-[acp]. Octanoyl-[acp] + NAD+ <=> trans-Oct-2-enoyl-[acp] + NADH + H+ (R04958, EC 1.3.1.9). Catalysed by enoyl-[acyl-carrier protein] reductase I: 125509018, 125509025, 125521786. Alternatively: Octanoyl-[acp] + NADP+ <=> trans-Oct-2-enoyl-[acp] + NADPH + H+ (R04959, EC 1.3.1.10, 1.3.1.-). Catalysed by enoyl-[acyl-carrier protein] reductase I: 125509018, 125509025, 125521786; mitochondrial enoyl-[acyl-carrier protein] reductase / trans-2-enoyl-CoA reductase: 125508786, 125508791.
(13) Octanoyl-[acp] + Malonyl-[acyl-carrier protein] <=> 3-Oxodecanoyl-[acp]. Octanoyl-[acp] + Malonyl-[acyl-carrier protein] <=> 3-Oxodecanoyl-[acp] + CO2 + Acyl-carrier protein (R04960, EC 2.3.1.179). Catalysed by 3-oxoacyl-[acyl-carrier-protein] synthase II: 125512163, 125521150, 125536300, 125538404, 125541088, 125541089, 125551257.
(14) 3-Oxodecanoyl-[acp] <=> (3R)-3-Hydroxydecanoyl-[acyl-carrier protein]. (3R)-3-Hydroxydecanoyl-[acyl-carrier protein] + NADP+ <=> 3-Oxodecanoyl-[acp] + NADPH (R04534, EC 1.1.1.100). Catalysed by 3-oxoacyl-[acyl-carrier protein] reductase: 125506325, 125510602, 125522248, 125527528, 125528081, 125538117, 125547681, 125549325.
(15) (3R)-3-Hydroxydecanoyl-[acyl-carrier protein] <=> trans-Dec-2-enoyl-[acp]. (3R)-3-Hydroxydecanoyl-[acyl-carrier protein] <=> trans-Dec-2-enoyl-[acp] + H2O (R04535, EC 4.2.1.59). Catalysed by 3-hydroxyacyl-[acyl-carrier-protein] dehydratase: 125539151.
(16) trans-Dec-2-enoyl-[acp] <=> Decanoyl-[acp]. Decanoyl-[acp] + NAD+ <=> trans-Dec-2-enoyl-[acp] + NADH + H+ (R04961, EC 1.3.1.9). Catalysed by enoyl-[acyl-carrier protein] reductase I: 125509018, 125509025, 125521786. Alternatively: Decanoyl-[acp] + NADP+ <=> trans-Dec-2-enoyl-[acp] + NADPH + H+ (R04962, EC 1.3.1.10, 1.3.1.-). Catalysed by enoyl-[acyl-carrier protein] reductase I: 125509018, 125509025, 125521786; mitochondrial enoyl-[acyl-carrier protein] reductase / trans-2-enoyl-CoA reductase: 125508786, 125508791.
(17) Decanoyl-[acp] + Malonyl-[acyl-carrier protein] <=> 3-Oxododecanoyl-[acp]. Decanoyl-[acp] + Malonyl-[acyl-carrier protein] <=> 3-Oxododecanoyl-[acp] + CO2 + Acyl-carrier protein (R04963, EC 2.3.1.179). Catalysed by 3-oxoacyl-[acyl-carrier-protein] synthase II: 125512163, 125521150, 125536300, 125538404, 125541088, 125541089, 125551257.
(18) 3-Oxododecanoyl-[acp] <=> (3R)-3-Hydroxydodecanoyl-[acyl-carrier protein]. (3R)-3-Hydroxydodecanoyl-[acyl-carrier protein] + NADP+ <=> 3-Oxododecanoyl-[acp] + NADPH + H+ (R04964, EC 1.1.1.100). Catalysed by 3-oxoacyl-[acyl-carrier protein] reductase: 125506325, 125510602, 125522248, 125527528, 125528081, 125538117, 125547681, 125549325.
(19) (3R)-3-Hydroxydodecanoyl-[acyl-carrier protein] <=> trans-Dodec-2-enoyl-[acp]. (3R)-3-Hydroxydodecanoyl-[acyl-carrier protein] <=> trans-Dodec-2-enoyl-[acp] + H2O (R04965, EC 4.2.1.59). Catalysed by 3-hydroxyacyl-[acyl-carrier-protein] dehydratase: 125539151.
(20) trans-Dodec-2-enoyl-[acp] <=> Dodecanoyl-[acyl-carrier protein]. Dodecanoyl-[acyl-carrier protein] + NAD+ <=> trans-Dodec-2-enoyl-[acp] + NADH + H+ (R04724, EC 1.3.1.9). Catalysed by enoyl-[acyl-carrier protein] reductase I: 125509018, 125509025, 125521786. Alternatively: Dodecanoyl-[acyl-carrier protein] + NADP+ <=> trans-Dodec-2-enoyl-[acp] + NADPH + H+ (R04725, EC 1.3.1.10, 1.3.1.-). Catalysed by enoyl-[acyl-carrier protein] reductase I: 125509018, 125509025, 125521786; mitochondrial enoyl-[acyl-carrier protein] reductase / trans-2-enoyl-CoA reductase: 125508786, 125508791.
(21) Dodecanoyl-[acyl-carrier protein] + Malonyl-[acyl-carrier protein] <=> 3-Oxotetradecanoyl-[acp]. Dodecanoyl-[acyl-carrier protein] + Malonyl-[acyl-carrier protein] <=> 3-Oxotetradecanoyl-[acp] + CO2 + Acyl-carrier protein (R04726, EC 2.3.1.179). Catalysed by 3-oxoacyl-[acyl-carrier-protein] synthase II: 125512163, 125521150, 125536300, 125538404, 125541088, 125541089, 125551257.
(22) 3-Oxotetradecanoyl-[acp] <=> (3R)-3-Hydroxytetradecanoyl-[acyl-carrier protein]. (3R)-3-Hydroxytetradecanoyl-[acyl-carrier protein] + NADP+ <=> 3-Oxotetradecanoyl-[acp] + NADPH + H+ (R04566, EC 1.1.1.100). Catalysed by 3-oxoacyl-[acyl-carrier protein] reductase: 125506325, 125510602, 125522248, 125527528, 125528081, 125538117, 125547681, 125549325.
(23) (3R)-3-Hydroxytetradecanoyl-[acyl-carrier protein] <=> trans-Tetradec-2-enoyl-[acp]. (3R)-3-Hydroxytetradecanoyl-[acyl-carrier protein] <=> trans-Tetradec-2-enoyl-[acp] + H2O (R04568, EC 4.2.1.59). Catalysed by 3-hydroxyacyl-[acyl-carrier-protein] dehydratase: 125539151.
(24) trans-Tetradec-2-enoyl-[acp] <=> Tetradecanoyl-[acp]. Tetradecanoyl-[acp] + NAD+ <=> trans-Tetradec-2-enoyl-[acp] + NADH + H+ (R04966, EC 1.3.1.9). Catalysed by enoyl-[acyl-carrier protein] reductase I: 125509018, 125509025, 125521786. Alternatively: Tetradecanoyl-[acp] + NADP+ <=> trans-Tetradec-2-enoyl-[acp] + NADPH + H+ (R04967, EC 1.3.1.10, 1.3.1.-). Catalysed by enoyl-[acyl-carrier protein] reductase I: 125509018, 125509025, 125521786; mitochondrial enoyl-[acyl-carrier protein] reductase / trans-2-enoyl-CoA reductase: 125508786, 125508791.
(25) Tetradecanoyl-[acp] + Malonyl-[acyl-carrier protein] <=> 3-Oxohexadecanoyl-[acp]. Tetradecanoyl-[acp] + Malonyl-[acyl-carrier protein] <=> 3-Oxohexadecanoyl-[acp] + CO2 + Acyl-carrier protein (R04968, EC 2.3.1.179). Catalysed by 3-oxoacyl-[acyl-carrier-protein] synthase II: 125512163, 125521150, 125536300, 125538404, 125541088, 125541089, 125551257.
(26) 3-Oxohexadecanoyl-[acp] <=> (3R)-3-Hydroxypalmitoyl-[acyl-carrier protein]. (3R)-3-Hydroxypalmitoyl-[acyl-carrier protein] + NADP+ <=> 3-Oxohexadecanoyl-[acp] + NADPH + H+ (R04543, EC 1.1.1.100). Catalysed by 3-oxoacyl-[acyl-carrier protein] reductase: 125506325, 125510602, 125522248, 125527528, 125528081, 125538117, 125547681, 125549325.
(27) (3R)-3-Hydroxypalmitoyl-[acyl-carrier protein] <=> trans-Hexadec-2-enoyl-[acp]. (3R)-3-Hydroxypalmitoyl-[acyl-carrier protein] <=> trans-Hexadec-2-enoyl-[acp] + H2O (R04544, EC 4.2.1.59). Catalysed by 3-hydroxyacyl-[acyl-carrier-protein] dehydratase: 125539151.
(28) trans-Hexadec-2-enoyl-[acp] <=> Hexadecanoyl-[acp]. Hexadecanoyl-[acp] + NAD+ <=> trans-Hexadec-2-enoyl-[acp] + NADH + H+ (R04969, EC 1.3.1.9). Catalysed by enoyl-[acyl-carrier protein] reductase I: 125509018, 125509025, 125521786. Alternatively: Hexadecanoyl-[acp] + NADP+ <=> trans-Hexadec-2-enoyl-[acp] + NADPH + H+ (R04970, EC 1.3.1.10, 1.3.1.-). Catalysed by enoyl-[acyl-carrier protein] reductase I: 125509018, 125509025, 125521786; mitochondrial enoyl-[acyl-carrier protein] reductase / trans-2-enoyl-CoA reductase: 125508786, 125508791.

beta-Oxidation (module M00087, complete in this genome)
(1) Palmitoyl-CoA <=> trans-Hexadec-2-enoyl-CoA. Palmitoyl-CoA + FAD <=> trans-Hexadec-2-enoyl-CoA + FADH2 (R01279, EC 1.3.3.6, 1.3.8.7). Catalysed by acyl-CoA oxidase: 125519927, 125521056, 125521772, 125525032, ACX4 (125550419); acyl-CoA dehydrogenase: IBR3 (125535671).
(2) trans-Hexadec-2-enoyl-CoA <=> (S)-3-Hydroxyhexadecanoyl-CoA. (S)-3-Hydroxyhexadecanoyl-CoA <=> trans-Hexadec-2-enoyl-CoA + H2O (R04738, EC 4.2.1.17). Catalysed by enoyl-CoA hydratase: ECHIA (125531014); enoyl-CoA hydratase/3-hydroxyacyl-CoA dehydrogenase: 125514708, 125515736, 125528060, 125530317, 125542670, 125542752.
(3) (S)-3-Hydroxyhexadecanoyl-CoA <=> 3-Oxopalmitoyl-CoA. (S)-3-Hydroxyhexadecanoyl-CoA + NAD+ <=> 3-Oxopalmitoyl-CoA + NADH + H+ (R04737, EC 1.1.1.211, 1.1.1.35). Catalysed by enoyl-CoA hydratase/3-hydroxyacyl-CoA dehydrogenase: 125514708, 125515736, 125528060, 125530317, 125542670, 125542752.
(4) 3-Oxopalmitoyl-CoA <=> Tetradecanoyl-CoA + Acetyl-CoA. Tetradecanoyl-CoA + Acetyl-CoA <=> CoA + 3-Oxopalmitoyl-CoA (R03991, EC 2.3.1.16). Catalysed by acetyl-CoA acyltransferase 1: 125508303, 125530907.
(5) Tetradecanoyl-CoA <=> trans-Tetradec-2-enoyl-CoA. Tetradecanoyl-CoA + FAD <=> trans-Tetradec-2-enoyl-CoA + FADH2 (R03990, EC 1.3.3.6, 1.3.8.7). Catalysed by acyl-CoA oxidase: 125519927, 125521056, 125521772, 125525032, ACX4; acyl-CoA dehydrogenase: IBR3.
(6) trans-Tetradec-2-enoyl-CoA <=> (S)-3-Hydroxytetradecanoyl-CoA. (S)-3-Hydroxytetradecanoyl-CoA <=> trans-Tetradec-2-enoyl-CoA + H2O (R04740, EC 4.2.1.17). Catalysed by enoyl-CoA hydratase: ECHIA; enoyl-CoA hydratase/3-hydroxyacyl-CoA dehydrogenase: 125514708, 125515736, 125528060, 125530317, 125542670, 125542752.
(7) (S)-3-Hydroxytetradecanoyl-CoA <=> 3-Oxotetradecanoyl-CoA. (S)-3-Hydroxytetradecanoyl-CoA + NAD+ <=> 3-Oxotetradecanoyl-CoA + NADH (R04739, EC 1.1.1.211, 1.1.1.35). Catalysed by enoyl-CoA hydratase/3-hydroxyacyl-CoA dehydrogenase: 125514708, 125515736, 125528060, 125530317, 125542670, 125542752.
(8) 3-Oxotetradecanoyl-CoA <=> Lauroyl-CoA + Acetyl-CoA. Lauroyl-CoA + Acetyl-CoA <=> CoA + 3-Oxotetradecanoyl-CoA (R03858, EC 2.3.1.16). Catalysed by acetyl-CoA acyltransferase 1: 125508303, 125530907.
(9) Lauroyl-CoA <=> 2-trans-Dodecenoyl-CoA. Lauroyl-CoA + FAD <=> 2-trans-Dodecenoyl-CoA + FADH2 (R03857, EC 1.3.3.6, 1.3.8.7). Catalysed by acyl-CoA oxidase: 125519927, 125521056, 125521772, 125525032, ACX4; acyl-CoA dehydrogenase: IBR3.
(10) 2-trans-Dodecenoyl-CoA <=> (S)-3-Hydroxydodecanoyl-CoA. (S)-3-Hydroxydodecanoyl-CoA <=> 2-trans-Dodecenoyl-CoA + H2O (R04170, EC 4.2.1.17). Catalysed by enoyl-CoA hydratase: ECHIA; enoyl-CoA hydratase/3-hydroxyacyl-CoA dehydrogenase: 125514708, 125515736, 125528060, 125530317, 125542670, 125542752.
(11) (S)-3-Hydroxydodecanoyl-CoA <=> 3-Oxododecanoyl-CoA. (S)-3-Hydroxydodecanoyl-CoA + NAD+ <=> 3-Oxododecanoyl-CoA + NADH + H+ (R04741, EC 1.1.1.211, 1.1.1.35). Catalysed by enoyl-CoA hydratase/3-hydroxyacyl-CoA dehydrogenase: 125514708, 125515736, 125528060, 125530317, 125542670, 125542752.
(12) 3-Oxododecanoyl-CoA <=> Decanoyl-CoA + Acetyl-CoA. Decanoyl-CoA + Acetyl-CoA <=> CoA + 3-Oxododecanoyl-CoA (R04742, EC 2.3.1.16). Catalysed by acetyl-CoA acyltransferase 1: 125508303, 125530907.
(13) Decanoyl-CoA <=> trans-Dec-2-enoyl-CoA. Decanoyl-CoA + FAD <=> trans-Dec-2-enoyl-CoA + FADH2 (R04754, EC 1.3.3.6, 1.3.8.7). Catalysed by acyl-CoA oxidase: 125519927, 125521056, 125521772, 125525032, ACX4; acyl-CoA dehydrogenase: IBR3.
(14) trans-Dec-2-enoyl-CoA <=> (S)-Hydroxydecanoyl-CoA. (S)-Hydroxydecanoyl-CoA <=> trans-Dec-2-enoyl-CoA + H2O (R04744, EC 4.2.1.17). Catalysed by enoyl-CoA hydratase: ECHIA; enoyl-CoA hydratase/3-hydroxyacyl-CoA dehydrogenase: 125514708, 125515736, 125528060, 125530317, 125542670, 125542752.
(15) (S)-Hydroxydecanoyl-CoA <=> 3-Oxodecanoyl-CoA. (S)-Hydroxydecanoyl-CoA + NAD+ <=> 3-Oxodecanoyl-CoA + NADH + H+ (R04743, EC 1.1.1.211, 1.1.1.35). Catalysed by enoyl-CoA hydratase/3-hydroxyacyl-CoA dehydrogenase: 125514708, 125515736, 125528060, 125530317, 125542670, 125542752.
(16) 3-Oxodecanoyl-CoA <=> Octanoyl-CoA + Acetyl-CoA. Octanoyl-CoA + Acetyl-CoA <=> CoA + 3-Oxodecanoyl-CoA (R03778, EC 2.3.1.16). Catalysed by acetyl-CoA acyltransferase 1: 125508303, 125530907.
(17) Octanoyl-CoA <=> trans-Oct-2-enoyl-CoA. Octanoyl-CoA + FAD <=> trans-Oct-2-enoyl-CoA + FADH2 (R03777, EC 1.3.3.6, 1.3.8.7). Catalysed by acyl-CoA oxidase: 125519927, 125521056, 125521772, 125525032, ACX4; acyl-CoA dehydrogenase: IBR3.
(18) trans-Oct-2-enoyl-CoA <=> (S)-3-Hydroxyoctanoyl-CoA. (S)-3-Hydroxyoctanoyl-CoA <=> trans-Oct-2-enoyl-CoA + H2O (R04746, EC 4.2.1.17). Catalysed by enoyl-CoA hydratase: ECHIA; enoyl-CoA hydratase/3-hydroxyacyl-CoA dehydrogenase: 125514708, 125515736, 125528060, 125530317, 125542670, 125542752.
(19) (S)-3-Hydroxyoctanoyl-CoA <=> 3-Oxooctanoyl-CoA. (S)-3-Hydroxyoctanoyl-CoA + NAD+ <=> 3-Oxooctanoyl-CoA + NADH + H+ (R04745, EC 1.1.1.211, 1.1.1.35). Catalysed by enoyl-CoA hydratase/3-hydroxyacyl-CoA dehydrogenase: 125514708, 125515736, 125528060, 125530317, 125542670, 125542752.
(20) 3-Oxooctanoyl-CoA <=> Hexanoyl-CoA + Acetyl-CoA. Hexanoyl-CoA + Acetyl-CoA <=> CoA + 3-Oxooctanoyl-CoA (R04747, EC 2.3.1.16). Catalysed by acetyl-CoA acyltransferase 1: 125508303, 125530907.
(21) Hexanoyl-CoA <=> trans-Hex-2-enoyl-CoA. Hexanoyl-CoA + FAD <=> trans-Hex-2-enoyl-CoA + FADH2 (R04751, EC 1.3.3.6, 1.3.8.7). Catalysed by acyl-CoA oxidase: 125519927, 125521056, 125521772, 125525032, ACX4; acyl-CoA dehydrogenase: IBR3.
(22) trans-Hex-2-enoyl-CoA <=> (S)-Hydroxyhexanoyl-CoA. (S)-Hydroxyhexanoyl-CoA <=> trans-Hex-2-enoyl-CoA + H2O (R04749, EC 4.2.1.17). Catalysed by enoyl-CoA hydratase: ECHIA; enoyl-CoA hydratase/3-hydroxyacyl-CoA dehydrogenase: 125514708, 125515736, 125528060, 125530317, 125542670, 125542752.
(23) (S)-Hydroxyhexanoyl-CoA <=> 3-Oxohexanoyl-CoA. (S)-Hydroxyhexanoyl-CoA + NAD+ <=> 3-Oxohexanoyl-CoA + NADH + H+ (R04748, EC 1.1.1.211, 1.1.1.35). Catalysed by enoyl-CoA hydratase/3-hydroxyacyl-CoA dehydrogenase: 125514708, 125515736, 125528060, 125530317, 125542670, 125542752.
(24) 3-Oxohexanoyl-CoA <=> Butanoyl-CoA + Acetyl-CoA. Acetyl-CoA + Butanoyl-CoA <=> CoA + 3-Oxohexanoyl-CoA (R01177, EC 2.3.1.16, 2.3.1.9). Catalysed by acetyl-CoA C-acetyltransferase: 125507025, 125527965; acetyl-CoA acyltransferase 1: 125508303, 125530907.
(25) Butanoyl-CoA <=> Crotonoyl-CoA. Butanoyl-CoA + FAD <=> FADH2 + Crotonoyl-CoA (R01175, EC 1.3.3.6, 1.3.8.7). Catalysed by acyl-CoA oxidase: 125519927, 125521056, 125521772, 125525032, ACX4; acyl-CoA dehydrogenase: IBR3.
(26) Crotonoyl-CoA <=> (S)-3-Hydroxybutanoyl-CoA. (S)-3-Hydroxybutanoyl-CoA <=> Crotonoyl-CoA + H2O (R03026, EC 4.2.1.17). Catalysed by enoyl-CoA hydratase: ECHIA; enoyl-CoA hydratase/3-hydroxyacyl-CoA dehydrogenase: 125514708, 125515736, 125528060, 125530317, 125542670, 125542752.
(27) (S)-3-Hydroxybutanoyl-CoA <=> Acetoacetyl-CoA. (S)-3-Hydroxybutanoyl-CoA + NAD+ <=> Acetoacetyl-CoA + NADH + H+ (R01975, EC 1.1.1.35). Catalysed by enoyl-CoA hydratase/3-hydroxyacyl-CoA dehydrogenase: 125514708, 125515736, 125528060, 125530317, 125542670, 125542752.
(28) Acetoacetyl-CoA <=> Acetyl-CoA. 2 Acetyl-CoA <=> CoA + Acetoacetyl-CoA (R00238, EC 2.3.1.16, 2.3.1.9). Catalysed by acetyl-CoA C-acetyltransferase: 125507025, 125527965; acetyl-CoA acyltransferase 1: 125508303, 125530907.

Phytosterol biosynthesis, squalene 2,3-epoxide => campesterol/sitosterol (module M00917, complete in this genome)
(1) (S)-2,3-Epoxysqualene <=> Cycloartenol (R03200, EC 5.4.99.8). Catalysed by cycloartenol synthase: 125506826, 125513501, 125514950, 125518243.
(2) Cycloartenol <=> 24-Methylidenecycloartanol. Cycloartenol + S-Adenosyl-L-methionine <=> 24-Methylidenecycloartanol + S-Adenosyl-L-homocysteine (R07481, EC 2.1.1.41). Catalysed by sterol 24-C-methyltransferase: SMT1 (125529735).
(3) 24-Methylidenecycloartanol <=> 3beta-Hydroxy-4beta,14alpha-dimethyl-9beta,19-cyclo-5alpha-ergost-24(24(1))-en-4alpha-carboxylate. 24-Methylidenecycloartanol + 6 Ferrocytochrome b5 + 3 Oxygen + 6 H+ <=> 3beta-Hydroxy-4beta,14alpha-dimethyl-9beta,19-cyclo-5alpha-ergost-24(24(1))-en-4alpha-carboxylate + 6 Ferricytochrome b5 + 4 H2O (R12377, EC 1.14.18.10). Catalysed by plant 4,4-dimethylsterol C-4alpha-methyl-monooxygenase: 125506347, 125510783, 125512642, 125525429, 125550745.
(4) 3beta-Hydroxy-4beta,14alpha-dimethyl-9beta,19-cyclo-5alpha-ergost-24(24(1))-en-4alpha-carboxylate <=> Cycloeucalenone. 3beta-Hydroxy-4beta,14alpha-dimethyl-9beta,19-cyclo-5alpha-ergost-24(24(1))-en-4alpha-carboxylate + NAD+ <=> Cycloeucalenone + NADH + CO2 + H+ (R12371, EC 1.1.1.418). Catalysed by plant 3beta-hydroxysteroid-4alpha-carboxylate 3-dehydrogenase: 125529639, 125550654.
(5) Cycloeucalenone <=> Cycloeucalenol. Reaction R12399. No gene is listed for this step.
(6) Cycloeucalenol <=> Obtusifoliol (R03775, EC 5.5.1.9). Catalysed by cycloeucalenol cycloisomerase: 125515008, CPI1 (125550622).
(7) Obtusifoliol <=> 4alpha-Methyl-5alpha-ergosta-8,14,24(28)-trien-3beta-ol. Obtusifoliol + 3 [Reduced NADPH---hemoprotein reductase] + 3 Oxygen <=> 4alpha-Methyl-5alpha-ergosta-8,14,24(28)-trien-3beta-ol + Formate + 3 [Oxidized NADPH---hemoprotein reductase] + 4 H2O (R05731, EC 1.14.14.154). Catalysed by sterol 14alpha-demethylase: 125506823, 125506824, 125506825, 125516273, 125523155, 125524664, 125524708, 125527673, 125529024, 125529326, 125530453, 125532590, 125532592, 125540581, 125540619, 125541352, 125551117, 125555410.
(8) 4alpha-Methyl-5alpha-ergosta-8,14,24(28)-trien-3beta-ol <=> 4alpha-Methylfecosterol. 4alpha-Methyl-5alpha-ergosta-8,14,24(28)-trien-3beta-ol + NADPH + H+ <=> 4alpha-Methylfecosterol + NADP+ (R07483, EC 1.3.1.70). Catalysed by Delta14-sterol reductase: FK (125530536).
(9) 4alpha-Methylfecosterol <=> 24-Methylenelophenol (R07484, EC 5.3.3.5). Catalysed by cholestenol Delta-isomerase: HYD1 (125542552), 125542686.
(10) 24-Methylenelophenol <=> 24-Ethylidenelophenol. S-Adenosyl-L-methionine + 24-Methylenelophenol <=> S-Adenosyl-L-homocysteine + 24-Ethylidenelophenol (R05776, EC 2.1.1.143). Catalysed by 24-methylenesterol C-methyltransferase: 125511364, 125512588, 125512605.
(11) 24-Ethylidenelophenol <=> 4alpha-Carboxy-stigmasta-7,24(24(1))-dien-3beta-ol. 24-Ethylidenelophenol + 6 Ferrocytochrome b5 + 3 Oxygen + 6 H+ <=> 4alpha-Carboxy-stigmasta-7,24(24(1))-dien-3beta-ol + 6 Ferricytochrome b5 + 4 H2O (R12379, EC 1.14.18.11). Catalysed by plant 4alpha-monomethylsterol monooxygenase: 125551160.
(12) 4alpha-Carboxy-stigmasta-7,24(24(1))-dien-3beta-ol <=> Avenastenone. 4alpha-Carboxy-stigmasta-7,24(24(1))-dien-3beta-ol + NAD+ <=> Avenastenone + NADH + CO2 + H+ (R12376, EC 1.1.1.418). Catalysed by plant 3beta-hydroxysteroid-4alpha-carboxylate 3-dehydrogenase: 125529639, 125550654.
(13) Avenastenone <=> Delta7-Avenasterol. Reaction R12401. No gene is listed for this step.
(14) Delta7-Avenasterol <=> 5-Dehydroavenasterol. Delta7-Avenasterol + 2 Ferrocytochrome b5 + Oxygen + 2 H+ <=> 5-Dehydroavenasterol + 2 Ferricytochrome b5 + 2 H2O (R07486, EC 1.14.19.20). Catalysed by Delta7-sterol 5-desaturase: 125542410.
(15) 5-Dehydroavenasterol <=> Isofucosterol (R07487, EC 1.3.1.21). Catalysed by 7-dehydrocholesterol reductase: DWF5 (125546047).
(16) Isofucosterol <=> beta-Sitosterol. Isofucosterol + NADPH + H+ <=> beta-Sitosterol + NADP+ (R07488, EC 1.3.1.-). Catalysed by Delta24-sterol reductase: DWF1 (125522815).
(17) From the product of step 9: 24-Methylenelophenol <=> 3beta-Hydroxyergosta-7,24(24(1))-dien-4alpha-carboxylate. 24-Methylenelophenol + 6 Ferrocytochrome b5 + 3 Oxygen + 6 H+ <=> 3beta-Hydroxyergosta-7,24(24(1))-dien-4alpha-carboxylate + 6 Ferricytochrome b5 + 4 H2O (R12378, EC 1.14.18.11). Catalysed by plant 4alpha-monomethylsterol monooxygenase: 125551160.
(18) 3beta-Hydroxyergosta-7,24(24(1))-dien-4alpha-carboxylate <=> Episterone. 3beta-Hydroxyergosta-7,24(24(1))-dien-4alpha-carboxylate + NAD+ <=> Episterone + NADH + CO2 + H+ (R12375, EC 1.1.1.418). Catalysed by plant 3beta-hydroxysteroid-4alpha-carboxylate 3-dehydrogenase: 125529639, 125550654.
(19) Episterone <=> Episterol. Reaction R12400. No gene is listed for this step.
(20) Episterol <=> 5-Dehydroepisterol. Episterol + 2 Ferrocytochrome b5 + Oxygen + 2 H+ <=> 5-Dehydroepisterol + 2 Ferricytochrome b5 + 2 H2O (R07491, EC 1.14.19.20). Catalysed by Delta7-sterol 5-desaturase: 125542410.
(21) 5-Dehydroepisterol <=> 24-Methylenecholesterol (R07492, EC 1.3.1.21). Catalysed by 7-dehydrocholesterol reductase: DWF5.
(22) 24-Methylenecholesterol <=> Campesterol. 24-Methylenecholesterol + NADPH + H+ <=> Campesterol + NADP+ (R07493, EC 1.3.1.-). Catalysed by Delta24-sterol reductase: DWF1.

Jasmonic acid biosynthesis (module M00113, complete in this genome)
(1) (9Z,12Z,15Z)-Octadecatrienoic acid <=> 13(S)-HPOT. (9Z,12Z,15Z)-Octadecatrienoic acid + Oxygen <=> 13(S)-HPOT (R07869, EC 1.13.11.12). Catalysed by lipoxygenase: 125506862, 125511466, 125513340, 125517581, 125520124, 125538417.
(2) 13(S)-HPOT <=> (9Z,15Z)-(13S)-12,13-Epoxyoctadeca-9,11,15-trienoic acid. 13(S)-HPOT <=> (9Z,15Z)-(13S)-12,13-Epoxyoctadeca-9,11,15-trienoic acid + H2O (R07863, EC 4.2.1.92). Catalysed by hydroperoxide dehydratase: 125515912, 125552412, 125552414.
(3) (9Z,15Z)-(13S)-12,13-Epoxyoctadeca-9,11,15-trienoic acid <=> (9S,13S,15Z)-12-Oxophyto-10,15-dienoate (R03402, EC 5.3.99.6). Catalysed by allene oxide cyclase: 125514845.
(4) (9S,13S,15Z)-12-Oxophyto-10,15-dienoate <=> (9S,13S,15Z)-12-Oxo-10,11-dihydrophyto-15-enoate. (9S,13S,15Z)-12-Oxo-10,11-dihydrophyto-15-enoate + NADP+ <=> (9S,13S,15Z)-12-Oxophyto-10,15-dienoate + NADPH + H+ (R03401, EC 1.3.1.42). Catalysed by 12-oxophytodienoic acid reductase: 125511536, 125514763, 125515624, OPR3 (125520988), 125521935, 125524129, 125524143, 125524149, 125535421, 125535507, 125535603, 125535689, 125538394, 125541746.
(5) (9S,13S,15Z)-12-Oxo-10,11-dihydrophyto-15-enoate <=> OPC8-CoA. ATP + (9S,13S,15Z)-12-Oxo-10,11-dihydrophyto-15-enoate + CoA <=> AMP + Diphosphate + OPC8-CoA (R07887, EC 6.2.1.-). Catalysed by OPC-8:0 CoA ligase 1: 125511340.
(6) OPC8-CoA <=> trans-2-Enoyl-OPC8-CoA. OPC8-CoA + FAD <=> trans-2-Enoyl-OPC8-CoA + FADH2 (R07888, EC 1.3.3.6). Catalysed by acyl-CoA oxidase: 125519927, 125521056, 125521772, 125525032, ACX4.
(7) trans-2-Enoyl-OPC8-CoA => 3-Oxo-OPC8-CoA. 3-Hydroxy-OPC8-CoA <=> trans-2-Enoyl-OPC8-CoA + H2O (R07889, EC 4.2.1.17). Catalysed by enoyl-CoA hydratase/3-hydroxyacyl-CoA dehydrogenase: 125514708, 125515736, 125528060, 125530317, 125542670, 125542752. Alternatively: 3-Hydroxy-OPC8-CoA + NAD+ <=> 3-Oxo-OPC8-CoA + NADH + H+ (R07890, EC 1.1.1.211, 1.1.1.35). Catalysed by enoyl-CoA hydratase/3-hydroxyacyl-CoA dehydrogenase: 125514708, 125515736, 125528060, 125530317, 125542670, 125542752.
(8) 3-Oxo-OPC8-CoA <=> OPC6-CoA. OPC6-CoA + Acetyl-CoA <=> CoA + 3-Oxo-OPC8-CoA (R07891, EC 2.3.1.16). Catalysed by acetyl-CoA acyltransferase 1: 125508303, 125530907.
(9) OPC6-CoA <=> trans-2-Enoyl-OPC6-CoA. OPC6-CoA + FAD <=> trans-2-Enoyl-OPC6-CoA + FADH2 (R07892, EC 1.3.3.6). Catalysed by acyl-CoA oxidase: 125519927, 125521056, 125521772, 125525032, ACX4.
(10) trans-2-Enoyl-OPC6-CoA => 3-Oxo-OPC6-CoA. 3-Hydroxy-OPC6-CoA <=> trans-2-Enoyl-OPC6-CoA + H2O (R07893, EC 4.2.1.17). Catalysed by enoyl-CoA hydratase/3-hydroxyacyl-CoA dehydrogenase: 125514708, 125515736, 125528060, 125530317, 125542670, 125542752. Alternatively: 3-Hydroxy-OPC6-CoA + NAD+ <=> 3-Oxo-OPC6-CoA + NADH + H+ (R07894, EC 1.1.1.211, 1.1.1.35). Catalysed by enoyl-CoA hydratase/3-hydroxyacyl-CoA dehydrogenase: 125514708, 125515736, 125528060, 125530317, 125542670, 125542752.
(11) 3-Oxo-OPC6-CoA <=> OPC4-CoA. OPC4-CoA + Acetyl-CoA <=> CoA + 3-Oxo-OPC6-CoA (R07895, EC 2.3.1.16). Catalysed by acetyl-CoA acyltransferase 1: 125508303, 125530907.
(12) OPC4-CoA <=> trans-2-Enoyl-OPC4-CoA. OPC4-CoA + FAD <=> trans-2-Enoyl-OPC4-CoA + FADH2 (R07896, EC 1.3.3.6). Catalysed by acyl-CoA oxidase: 125519927, 125521056, 125521772, 125525032, ACX4.
(13) trans-2-Enoyl-OPC4-CoA => 3-Oxo-OPC4-CoA. 3-Hydroxy-OPC4-CoA <=> trans-2-Enoyl-OPC4-CoA + H2O (R07897, EC 4.2.1.17). Catalysed by enoyl-CoA hydratase/3-hydroxyacyl-CoA dehydrogenase: 125514708, 125515736, 125528060, 125530317, 125542670, 125542752. Alternatively: 3-Hydroxy-OPC4-CoA + NAD+ <=> 3-Oxo-OPC4-CoA + NADH + H+ (R07898, EC 1.1.1.211, 1.1.1.35). Catalysed by enoyl-CoA hydratase/3-hydroxyacyl-CoA dehydrogenase: 125514708, 125515736, 125528060, 125530317, 125542670, 125542752.
(14) 3-Oxo-OPC4-CoA <=> (+)-7-Isojasmonic acid CoA. (+)-7-Isojasmonic acid CoA + Acetyl-CoA <=> CoA + 3-Oxo-OPC4-CoA (R07899, EC 2.3.1.16). Catalysed by acetyl-CoA acyltransferase 1: 125508303, 125530907.
(15) (+)-7-Isojasmonic acid CoA <=> (+)-7-Isojasmonic acid. Reaction R07902. No gene is listed for this step.

N-glycan precursor biosynthesis (module M00055, complete in this genome)
(1) Dolichyl phosphate <=> N-Acetyl-D-glucosaminyldiphosphodolichol. UDP-N-acetyl-alpha-D-glucosamine + Dolichyl phosphate <=> UMP + N-Acetyl-D-glucosaminyldiphosphodolichol (R05969, EC 2.7.8.15). Catalysed by UDP-N-acetylglucosamine--dolichyl-phosphate N-acetylglucosaminephosphotransferase: 125535849.
(2) N-Acetyl-D-glucosaminyldiphosphodolichol <=> N,N'-Chitobiosyldiphosphodolichol. UDP-N-acetyl-D-glucosamine + N-Acetyl-D-glucosaminyldiphosphodolichol <=> UDP + N,N'-Chitobiosyldiphosphodolichol (R05970, EC 2.4.1.141). Catalysed by beta-1,4-N-acetylglucosaminyltransferase: 125537870, 125552829; beta-1,4-N-acetylglucosaminyltransferase: 125514190.
(3) N,N'-Chitobiosyldiphosphodolichol <=> (GlcNAc)2 (Man)1 (PP-Dol)1. GDP-D-mannose + N,N'-Chitobiosyldiphosphodolichol <=> GDP + G00003 (R05972, EC 2.4.1.142). Catalysed by beta-1,4-mannosyltransferase: 125510179.
